Valine, leucine and isoleucine biosynthesis in Roseateles depolymerans
Subsystem of KBase model GCF_001483865.1, a genome-scale metabolic model of Roseateles depolymerans. It holds 9 reactions and 8 genes.
The model file names no subsystems; reactions are grouped by the subsystem or pathway that their identifiers have in BiGG, VMH, KEGG or MetaCyc, so a group may be only a fragment of its pathway.

1. acetyl-CoA:3-methyl-2-oxobutanoate C-acetyltransferase (thioester-hydrolysing, carboxymethyl-forming) (rxn00902_c0), EC 2.3.3.13, 4.1.3.12
   H2O + Acetyl-CoA + 3-Methyl-2-oxobutanoate => CoA + H+ + 2-Isopropylmalate  (cytosol)
   Genes: RD2015_RS07150 and RD2015_RS07155

2. 2-Isopropylmalate hydro-lyase (rxn02789_c0), EC 4.2.1.33
   2-Isopropylmalate <=> H2O + 2-Isopropylmaleate  (cytosol)
   Genes: RD2015_RS11425 or RD2015_RS11420 or (RD2015_RS11425 and RD2015_RS11420)

3. 3-Isopropylmalate hydro-lyase (rxn02811_c0), EC 4.2.1.33
   3-Isopropylmalate <=> H2O + 2-Isopropylmaleate  (cytosol)
   Genes: RD2015_RS11425 or RD2015_RS11420 or (RD2015_RS11425 and RD2015_RS11420)

4. (S)-2-Aceto-2-hydroxybutanoate:NADP+ oxidoreductase (isomerizing) (rxn03436_c0), EC 1.1.1.86, 5.4.99.3
   2-Aceto-2-hydroxybutanoate <=> (R)-3-Hydroxy-3-methyl-2-oxopentanoate  (cytosol)
   Genes: RD2015_RS07140

5. (R)-2,3-Dihydroxy-3-methylpentanoate:NADP+ oxidoreductase (isomerizing) (rxn03435_c0), EC 1.1.1.86
   NADP + 2,3-Dihydroxy-3-methylvalerate <=> NADPH + H+ + (R)-3-Hydroxy-3-methyl-2-oxopentanoate  (cytosol)
   Genes: RD2015_RS07140

6. 3-Isopropylmalate:NAD+ oxidoreductase (rxn03062_c0), EC 1.1.1.85
   NAD + 3-Isopropylmalate <=> NADH + H+ + 2-isopropyl-3-oxosuccinate  (cytosol)
   Genes: RD2015_RS11430

7. L-Isoleucine:NAD+ oxidoreductase(deaminating) (rxn01573_c0), EC 1.4.1.9
   H2O + NAD + L-Isoleucine <=> NADH + NH3 + H+ + 3MOP  (cytosol)
   Genes: RD2015_RS13930

8. (R)-2,3-Dihydroxy-3-methylpentanoate hydro-lyase (rxn03437_c0), EC 4.2.1.9
   2,3-Dihydroxy-3-methylvalerate => H2O + 3MOP  (cytosol)
   Genes: RD2015_RS17850

9. (R)-2,3-Dihydroxy-3-methylbutanoate:NADP+ oxidoreductase (isomerizing) (rxn03068_c0), EC 1.1.1.86
   NADP + 2,3-Dihydroxy-isovalerate <=> NADPH + H+ + 2-Oxo-3-hydroxyisovalerate  (cytosol)
   Genes: RD2015_RS07140

Genes: RD2015_RS07150, RD2015_RS07155, RD2015_RS07140, RD2015_RS11425, RD2015_RS11420, RD2015_RS11430, RD2015_RS13930, RD2015_RS17850